One subsystem of GCF_040093915.1 (pascalaldo/bigg_models_data), a genome-scale metabolic model of an organism or community that the file does not name: 3 reactions and 4 genes.
The model file names no subsystems; reactions are grouped by the subsystem or pathway that their identifiers have in BiGG, VMH, KEGG or MetaCyc, so a group may be only a fragment of its pathway.

1. PHHL2
   Phosphonoacetaldehyde + H2O + H+ + NAD+ → NADH + Phosphonoacetate  (cytosol)
   Genes: CLOINNGCF_040093915_01050

2. PHHL
   H2O + Phosphonoacetate ⇌ Acetate + 3 H+ + Phosphate  (cytosol)

3. PHNO
   H2O + NAD+ + Phosphonate ⇌ 3 H+ + NADH + Phosphate  (cytosol)
   Genes: CLOINNGCF_040093915_09170 or CLOINNGCF_040093915_09180 or CLOINNGCF_040093915_09185

Genes: CLOINNGCF_040093915_01050, CLOINNGCF_040093915_09170, CLOINNGCF_040093915_09180, CLOINNGCF_040093915_09185

Subsystem: Phosphonate and phosphate metabolism